Biosynthesis of vancomycin group antibiotics in Methylomonas methanica (strain MC09)
Subsystem of Path2Models BMID000000141724, a genome-scale metabolic model of Methylomonas methanica (strain MC09). It holds 1 reaction and 2 genes.
The model assigns no subsystems; reactions are grouped by the KEGG pathway of their KEGG reaction, so a group may be only a fragment of its pathway. Arrows are two-way because the pipeline did not curate directions.

1. dTDPglucose 4,6-hydro-lyase, EC 4.2.1.46
   H2O + dTDP-4-dehydro-6-deoxy-alpha-D-glucose ⇌ dTDP-alpha-D-glucose  (intracellular)
   Genes: Metme_2659 or MetaCyc_GH4A_2683_MONOMER

Genes: Metme_2659, MetaCyc_GH4A_2683_MONOMER